# Two-component system - Halomonas sp. A40-4
KEGG pathway hspe02020
Organism: Halomonas sp. A40-4 (Prokaryotes > Bacteria > other Gammaproteobacteria > Halomonas)
Derived from the reference map by orthology, which does not show that the pathway is active here.
Only part of this genome's gene assignments is listed here.
Class: Environmental Information Processing > Signal transduction

Two-component signal transduction systems enable bacteria to sense, respond, and adapt to changes in their environment or in their intracellular state. Each two-component system consists of a sensor protein-histidine kinase (HK) and a response regulator (RR). In the prototypical two-component pathway, the sensor HK phosphorylates its own conserved His residue in response to a signal(s) in the environment. Subsequently, the phosphoryl group of HK is transferred onto a specific Asp residue on the RR. The activated RR can then effect changes in cellular physiology, often by regulating gene expression. Two-component pathways thus often enable cells to sense and respond to stimuli by inducing changes in transcription.

## Interactions and regulation (reference wiring, genes placed by orthology)
Key: -> activation, -| inhibition, => induced expression, =| repressed expression, --- binding, -+- dissociation, ..> indirect effect, -/- lost interaction, ... state change.
Orthophosphate is linked to phoR (relation type not given)
phoR -> phoB (phosphorylation)
IT895_04585 [qseB] => IT895_15970 [fliC]/IT895_17740 [fliC]; IT895_00520 [motA]; flhD; flhC
ntrC => glnA
the complex of cheA + IT895_12730 [aer]/IT895_04720 [mcp] -> IT895_00470 [cheB] (phosphorylation)
IT895_00470 [cheB] -| IT895_12730 [aer]/IT895_04720 [mcp] (demethylation)
IT895_00465 [cheR] -> IT895_12730 [aer]/IT895_04720 [mcp] (methylation)

## Genes
petA (IT895_10990): ubiquinol-cytochrome c reductase iron-sulfur subunit [K00411; EC 7.1.1.8]
cydB (IT895_08535): cytochrome bd ubiquinol oxidase subunit II [K00426; EC 7.1.1.7]
IT895_00465: chemotaxis protein CheR [K00575; EC 2.1.1.80]
glnA (IT895_01010): glutamine synthetase [K01915; EC 6.3.1.2]
dnaA (IT895_00005): chromosomal replication initiator protein [K02313]
flgM (IT895_00265): negative regulator of flagellin synthesis FlgM [K02398]
flhC (IT895_00435): flagellar transcriptional activator FlhC [K02402]
flhD (IT895_00430): flagellar transcriptional activator FlhD [K02403]
IT895_15970: flagellin FliC [K02406]
IT895_17740: flagellin FliC [K02406]
IT895_00520: MotA/TolQ/ExbB proton channel family protein [K02556]
IT895_04720: MCP four helix bundle domain-containing protein [K03406]
cheA (IT895_00450): two-component system, chemotaxis family, sensor kinase CheA [K03407; EC 2.7.13.3]
IT895_00470: chemotaxis response regulator protein-glutamate methylesterase [K03412; EC 3.1.1.61, 3.5.1.44]
csrA (IT895_03455): carbon storage regulator [K03563]
IT895_12730: PAS domain-containing protein [K03776]
uraH (IT895_15115): 5-hydroxyisourate hydrolase [K07127; EC 3.5.2.17]
msrP (IT895_04020): methionine sulfoxide reductase catalytic subunit [K07147; EC 1.8.-.-]
phoR (IT895_18590): two-component system, OmpR family, phosphate regulon sensor histidine kinase PhoR [K07636; EC 2.7.13.3]
phoB (IT895_18595): two-component system, OmpR family, phosphate regulon response regulator PhoB [K07657]
IT895_04585: response regulator transcription factor [K07666]
uvrY (IT895_06745): two-component system, NarL family, invasion response regulator UvrY [K07689]
ntrC (IT895_01035): two-component system, NtrC family, nitrogen regulation response regulator GlnG [K07712]
IT895_05860: TRAP transporter substrate-binding protein [K11688]
dctP (IT895_12705): TRAP transporter substrate-binding protein DctP [K11688]
dctP (IT895_16295): TRAP transporter substrate-binding protein DctP [K11688]
IT895_18165: TRAP transporter substrate-binding protein [K11688]
IT895_18365: TRAP transporter substrate-binding protein [K11688]
IT895_04430: TRAP transporter small permease subunit [K11689]
IT895_05790: TRAP transporter small permease [K11689]
IT895_05990: TRAP transporter small permease [K11689]
IT895_15675: TRAP transporter small permease subunit [K11689]
IT895_17335: TRAP transporter small permease [K11689]
IT895_13230: TRAP transporter large permease [K11690]
IT895_17010: TRAP transporter large permease subunit [K11690]
IT895_18385: TRAP transporter large permease [K11690]
msrQ (IT895_04015): methionine sulfoxide reductase heme-binding subunit [K17247]
